test (arendma/Crekapp): Carbon fixation
Organism: an organism or community that the file does not name
134 reactions and 59 genes.

- H+ + Bicarbonate => pmet_HCO3Ehi in the chloroplast. carbonate dehydratase (HCO3 equilibration reaction), irreversible, chloroplast (arm), encoded by Q39588 or Q6S7R9.
- pmet_HCO3Ehi [chloroplast] + 2.5253e-09 prot_Q39588 [cytosol] => CO2 [chloroplast] + H2O [chloroplast]. carbonate dehydratase (HCO3 equilibration reaction), irreversible, chloroplast (No1), encoded by Q39588.
- pmet_HCO3Ehi [chloroplast] + 2.5253e-09 prot_Q6S7R9 [cytosol] => CO2 [chloroplast] + H2O [chloroplast]. carbonate dehydratase (HCO3 equilibration reaction), irreversible, chloroplast (No2), encoded by Q6S7R9.
- ADP + H+ + Phosphoenolpyruvate => pmet_PYKf in the flagellum. pyruvate kinase, flagellar (arm), encoded by A8IVR6 or A0A2K3D9J3 or A0A2K3DST4 or A0A2K3DV78 or A0A2K3E3L1 or A0A2K3E3N8 or A0A2K3E3M1 or A0A2K3E3M5.
- 2.3501e-07 prot_A8IVR6 [cytosol] + pmet_PYKf [flagellum] => ATP [flagellum] + Pyruvate [flagellum]. pyruvate kinase, flagellar (No1), encoded by A8IVR6.
- 2.3501e-07 prot_A0A2K3D9J3 [cytosol] + pmet_PYKf [flagellum] => ATP [flagellum] + Pyruvate [flagellum]. pyruvate kinase, flagellar (No2), encoded by A0A2K3D9J3.
- 2.3501e-07 prot_A0A2K3DST4 [cytosol] + pmet_PYKf [flagellum] => ATP [flagellum] + Pyruvate [flagellum]. pyruvate kinase, flagellar (No3), encoded by A0A2K3DST4.
- 2.3501e-07 prot_A0A2K3DV78 [cytosol] + pmet_PYKf [flagellum] => ATP [flagellum] + Pyruvate [flagellum]. pyruvate kinase, flagellar (No4), encoded by A0A2K3DV78.
- 2.3501e-07 prot_A0A2K3E3L1 [cytosol] + pmet_PYKf [flagellum] => ATP [flagellum] + Pyruvate [flagellum]. pyruvate kinase, flagellar (No5), encoded by A0A2K3E3L1.
- 2.3501e-07 prot_A0A2K3E3N8 [cytosol] + pmet_PYKf [flagellum] => ATP [flagellum] + Pyruvate [flagellum]. pyruvate kinase, flagellar (No6), encoded by A0A2K3E3N8.
- 2.3501e-07 prot_A0A2K3E3M1 [cytosol] + pmet_PYKf [flagellum] => ATP [flagellum] + Pyruvate [flagellum]. pyruvate kinase, flagellar (No7), encoded by A0A2K3E3M1.
- 2.3501e-07 prot_A0A2K3E3M5 [cytosol] + pmet_PYKf [flagellum] => ATP [flagellum] + Pyruvate [flagellum]. pyruvate kinase, flagellar (No8), encoded by A0A2K3E3M5.
- CO2 + H2O => pmet_HCO3E_REV in the cytosol. carbonic anhydrase (reversible) (arm), encoded by A0A2K3D1I6 or A8IT00 or A8IT01 or A7UCH9.
- 2.5253e-09 prot_A0A2K3D1I6 + pmet_HCO3E_REV => H+ + Bicarbonate in the cytosol. carbonic anhydrase (reversible) (No1), encoded by A0A2K3D1I6.
- H+ + Bicarbonate => pmet_HCO3E in the cytosol. carbonic anhydrase (arm), encoded by A0A2K3D1I6 or A8IT00 or A8IT01 or A7UCH9.
- pmet_HCO3E + 2.5253e-09 prot_A0A2K3D1I6 => CO2 + H2O in the cytosol. carbonic anhydrase (No1), encoded by A0A2K3D1I6.
- pmet_HCO3E + 2.5253e-09 prot_A8IT00 => CO2 + H2O in the cytosol. carbonic anhydrase (No2), encoded by A8IT00.
- pmet_HCO3E + 2.5253e-09 prot_A8IT01 => CO2 + H2O in the cytosol. carbonic anhydrase (No3), encoded by A8IT01.
- pmet_HCO3E + 2.5253e-09 prot_A7UCH9 => CO2 + H2O in the cytosol. carbonic anhydrase (No4), encoded by A7UCH9.
- 2.5253e-09 prot_A8IT00 + pmet_HCO3E_REV => H+ + Bicarbonate in the cytosol. carbonic anhydrase (reversible) (No2), encoded by A8IT00.
- 2.5253e-09 prot_A8IT01 + pmet_HCO3E_REV => H+ + Bicarbonate in the cytosol. carbonic anhydrase (reversible) (No3), encoded by A8IT01.
- 2.5253e-09 prot_A7UCH9 + pmet_HCO3E_REV => H+ + Bicarbonate in the cytosol. carbonic anhydrase (reversible) (No4), encoded by A7UCH9.
- CO2 + H2O => pmet_HCO3Em_REV in the mitochondria. carbonate dehydratase (HCO3 equilibration reaction), irreversible, mitochondrial (reversible) (arm), encoded by Q6S7R7 or A8JHY4 or P93108 or P93109.
- 2.3742e-07 prot_Q6S7R7 [cytosol] + pmet_HCO3Em_REV [mitochondria] => H+ [mitochondria] + Bicarbonate [mitochondria]. carbonate dehydratase (HCO3 equilibration reaction), irreversible, mitochondrial (reversible) (No1), encoded by Q6S7R7.
- H+ + Bicarbonate => pmet_HCO3Em in the mitochondria. carbonate dehydratase (HCO3 equilibration reaction), irreversible, mitochondrial (arm), encoded by Q6S7R7 or A8JHY4 or P93108 or P93109.
- pmet_HCO3Em [mitochondria] + 2.3742e-07 prot_Q6S7R7 [cytosol] => CO2 [mitochondria] + H2O [mitochondria]. carbonate dehydratase (HCO3 equilibration reaction), irreversible, mitochondrial (No1), encoded by Q6S7R7.
- pmet_HCO3Em [mitochondria] + 2.5253e-09 prot_A8JHY4 [cytosol] => CO2 [mitochondria] + H2O [mitochondria]. carbonate dehydratase (HCO3 equilibration reaction), irreversible, mitochondrial (No2), encoded by A8JHY4.
- pmet_HCO3Em [mitochondria] + 2.5253e-09 prot_P93108 [cytosol] => CO2 [mitochondria] + H2O [mitochondria]. carbonate dehydratase (HCO3 equilibration reaction), irreversible, mitochondrial (No3), encoded by P93108.
- pmet_HCO3Em [mitochondria] + 2.5253e-09 prot_P93109 [cytosol] => CO2 [mitochondria] + H2O [mitochondria]. carbonate dehydratase (HCO3 equilibration reaction), irreversible, mitochondrial (No4), encoded by P93109.
- 2.5253e-09 prot_A8JHY4 [cytosol] + pmet_HCO3Em_REV [mitochondria] => H+ [mitochondria] + Bicarbonate [mitochondria]. carbonate dehydratase (HCO3 equilibration reaction), irreversible, mitochondrial (reversible) (No2), encoded by A8JHY4.
- 2.5253e-09 prot_P93108 [cytosol] + pmet_HCO3Em_REV [mitochondria] => H+ [mitochondria] + Bicarbonate [mitochondria]. carbonate dehydratase (HCO3 equilibration reaction), irreversible, mitochondrial (reversible) (No3), encoded by P93108.
- 2.5253e-09 prot_P93109 [cytosol] + pmet_HCO3Em_REV [mitochondria] => H+ [mitochondria] + Bicarbonate [mitochondria]. carbonate dehydratase (HCO3 equilibration reaction), irreversible, mitochondrial (reversible) (No4), encoded by P93109.
- L-Malate + NAD+ => CO2 + NADH + Pyruvate in the mitochondria. malate dehydrogenase (decarboxylating) (EC 1.1.1.39), encoded by A0A2K3DN65.
- H2O + Sedoheptulose 1,7-bisphosphate => Phosphate + Sedoheptulose 7-phosphate in the chloroplast. sedoheptulose-bisphosphatase (EC 3.1.3.37), encoded by A0A2K3DY10.
- D-glyceraldehyde 3-phosphate [chloroplast] + Sedoheptulose 7-phosphate [chloroplast] + 2.6042e-06 prot_A8IAN1 [cytosol] => alpha-D-Ribose 5-phosphate [chloroplast] + D-Xylulose 5-phosphate [chloroplast]. transketolase 1 (reversible) (No1), encoded by A8IAN1.
- alpha-D-Ribose 5-phosphate [chloroplast] + 8.0749e-08 prot_A8IRQ1 [cytosol] => D-Ribulose 5-phosphate [chloroplast]. ribose-5-phosphate isomerase (No1), encoded by A8IRQ1.
- ATP [chloroplast] + D-Ribulose 5-phosphate [chloroplast] + 1.0559e-06 prot_A8IYP4 [cytosol] => ADP [chloroplast] + H+ [chloroplast] + D-Ribulose 1,5-bisphosphate [chloroplast]. phosphoribulokinase (No1), encoded by A8IYP4.
- CO2 + H2O + D-Ribulose 1,5-bisphosphate => pmet_RBPCh in the chloroplast. ribulose-bisphosphate carboxylase (arm), encoded by (P00877 and P00873) or (P00877 and A0A2K3E3L3).
- pmet_RBPCh [chloroplast] + 4.7893e-05 prot_P00873 [cytosol] + 4.7893e-05 prot_P00877 [cytosol] => 2 3-Phospho-D-glycerate [chloroplast] + 2 H+ [chloroplast]. ribulose-bisphosphate carboxylase (No1), encoded by P00877 and P00873.
- 3-Phospho-D-glycerate [chloroplast] + ATP [chloroplast] + 3.2795e-06 prot_A8JC04 [cytosol] => 3-Phospho-D-glyceroyl phosphate [chloroplast] + ADP [chloroplast]. phosphoglycerate kinase, chloroplast (reversible) (No1), encoded by A8JC04.
- 3-Phospho-D-glyceroyl phosphate [chloroplast] + H+ [chloroplast] + NADPH [chloroplast] + 6.6295e-07 prot_A8HP84 [cytosol] => D-glyceraldehyde 3-phosphate [chloroplast] + NADP+ [chloroplast] + Phosphate [chloroplast]. glyceraldehyde-3-phosphate dehydrogenase (NADP+) (phosphorylating) (No1), encoded by A8HP84.
- D-glyceraldehyde 3-phosphate [chloroplast] + 8.2378e-08 prot_Q5S7Y5 [cytosol] => Dihydroxyacetone phosphate [chloroplast]. triosephosphate isomerase (reversible) (No1), encoded by Q5S7Y5.
- Dihydroxyacetone phosphate + D-Erythrose 4-phosphate => pmet_FBA3hi in the chloroplast. Sedoheptulose 1,7-bisphosphate D-glyceraldehyde-3-phosphate-lyase (arm), encoded by A8JCY4 or A8I9H5.
- pmet_FBA3hi [chloroplast] + 0.13889 prot_A8JCY4 [cytosol] => Sedoheptulose 1,7-bisphosphate [chloroplast]. Sedoheptulose 1,7-bisphosphate D-glyceraldehyde-3-phosphate-lyase (No1), encoded by A8JCY4.
- pmet_FBA3hi [chloroplast] + 0.13889 prot_A8I9H5 [cytosol] => Sedoheptulose 1,7-bisphosphate [chloroplast]. Sedoheptulose 1,7-bisphosphate D-glyceraldehyde-3-phosphate-lyase (No2), encoded by A8I9H5.
- Dihydroxyacetone phosphate [chloroplast] + 1.0404e-06 prot_Q5S7Y5 [cytosol] => D-glyceraldehyde 3-phosphate [chloroplast]. triosephosphate isomerase (No1), encoded by Q5S7Y5.
- beta-D-Fructose 6-phosphate [chloroplast] + D-glyceraldehyde 3-phosphate [chloroplast] + 2.6042e-06 prot_A8IAN1 [cytosol] => D-Erythrose 4-phosphate [chloroplast] + D-Xylulose 5-phosphate [chloroplast]. transketolase 2 (reversible) (No1), encoded by A8IAN1.
- D-Erythrose 4-phosphate [chloroplast] + D-Xylulose 5-phosphate [chloroplast] + 2.6042e-06 prot_A8IAN1 [cytosol] => beta-D-Fructose 6-phosphate [chloroplast] + D-glyceraldehyde 3-phosphate [chloroplast]. transketolase 2 (No1), encoded by A8IAN1.
- alpha-D-Ribose 5-phosphate [chloroplast] + D-Xylulose 5-phosphate [chloroplast] + 2.6042e-06 prot_A8IAN1 [cytosol] => D-glyceraldehyde 3-phosphate [chloroplast] + Sedoheptulose 7-phosphate [chloroplast]. transketolase 1 (No1), encoded by A8IAN1.
- D-Xylulose 5-phosphate [chloroplast] + 2.1368e-07 prot_A8IKW6 [cytosol] => D-Ribulose 5-phosphate [chloroplast]. D-Ribulose-5-Phosphate 3-Epimerase (reversible) (No1), encoded by A8IKW6.
- D-Ribulose 5-phosphate [chloroplast] + 3.9124e-08 prot_A8IKW6 [cytosol] => D-Xylulose 5-phosphate [chloroplast]. D-Ribulose-5-Phosphate 3-Epimerase (No1), encoded by A8IKW6.
- D-Ribulose 5-phosphate [chloroplast] + 0.00013889 prot_A8IRQ1 [cytosol] => alpha-D-Ribose 5-phosphate [chloroplast]. ribose-5-phosphate isomerase (reversible) (No1), encoded by A8IRQ1.
- 3-Phospho-D-glyceroyl phosphate [chloroplast] + ADP [chloroplast] + 1.055e-07 prot_A8JC04 [cytosol] => 3-Phospho-D-glycerate [chloroplast] + ATP [chloroplast]. phosphoglycerate kinase, chloroplast (No1), encoded by A8JC04.
- pmet_RBPCh [chloroplast] + 4.7893e-05 prot_P00877 [cytosol] + 4.7893e-05 prot_A0A2K3E3L3 [cytosol] => 2 3-Phospho-D-glycerate [chloroplast] + 2 H+ [chloroplast]. ribulose-bisphosphate carboxylase (No2), encoded by P00877 and A0A2K3E3L3.
- 3-Phospho-D-glyceroyl phosphate + H+ + NADPH => D-glyceraldehyde 3-phosphate + NADP+ + Phosphate in the cytosol. glyceraldehyde-3-phosphate dehydrogenase (NADP+) (phosphorylating) (EC 1.2.1.13), encoded by A0A2K3D5S6.
- 3-Phospho-D-glyceroyl phosphate + ADP => 3-Phospho-D-glycerate + ATP in the flagellum. phosphoglycerate kinase, flagellar (EC 2.7.2.3), no gene assigned.
- 3-Phospho-D-glycerate + ATP => 3-Phospho-D-glyceroyl phosphate + ADP in the flagellum. phosphoglycerate kinase, flagellar (reversible) (EC 2.7.2.3), no gene assigned.
- 3-Phospho-D-glyceroyl phosphate + ADP => 3-Phospho-D-glycerate + ATP in the mitochondria. phosphoglycerate kinase, mitochondrial (EC 2.7.2.3), no gene assigned.
- 3-Phospho-D-glycerate + ATP => 3-Phospho-D-glyceroyl phosphate + ADP in the mitochondria. phosphoglycerate kinase, mitochondrial (reversible) (EC 2.7.2.3), no gene assigned.
- 2-Oxoglutarate + L-Alanine => pmet_ALAAT in the cytosol. alanine aminotransferase (arm), encoded by A8HZZ4 or A0A2K3DPY9.
- 5.0597e-05 prot_A8HZZ4 + pmet_ALAAT => L-Glutamate + Pyruvate in the cytosol. alanine aminotransferase (No1), encoded by A8HZZ4.
- L-Glutamate + Pyruvate => pmet_ALAAT_REV in the cytosol. alanine aminotransferase (reversible) (arm), encoded by A8HZZ4 or A0A2K3DPY9.
- 4.0492e-05 prot_A8HZZ4 + pmet_ALAAT_REV => 2-Oxoglutarate + L-Alanine in the cytosol. alanine aminotransferase (reversible) (No1), encoded by A8HZZ4.
- 4.0492e-05 prot_A0A2K3DPY9 + pmet_ALAAT_REV => 2-Oxoglutarate + L-Alanine in the cytosol. alanine aminotransferase (reversible) (No2), encoded by A0A2K3DPY9.
- 5.0597e-05 prot_A0A2K3DPY9 + pmet_ALAAT => L-Glutamate + Pyruvate in the cytosol. alanine aminotransferase (No2), encoded by A0A2K3DPY9.
- H+ [chloroplast] + NADPH [chloroplast] + Oxaloacetate [chloroplast] + 1.8275e-07 prot_Q9FNS5 [cytosol] => L-Malate [chloroplast] + NADP+ [chloroplast]. malate dehydrogenase (NADP+) (No1), encoded by Q9FNS5.
- L-Malate + NADP+ => pmet_MDHC_nadp in the chloroplast. malate dehydrogenase (oxaloacetate decarboxylating) (NADP+) (arm), encoded by A0A2K3CYK2 or A8IUW1 or A0A2K3CYM9 or A8HYN3 or A0A2K3CYI4 or A8HPY0.
- pmet_MDHC_nadp [chloroplast] + 1.7361e-06 prot_A0A2K3CYK2 [cytosol] => CO2 [chloroplast] + NADPH [chloroplast] + Pyruvate [chloroplast]. malate dehydrogenase (oxaloacetate decarboxylating) (NADP+) (No1), encoded by A0A2K3CYK2.
- ATP + Phosphate + Pyruvate => pmet_PPDKh in the chloroplast. pyruvate phosphate dikinase (arm), encoded by A0A2K3D9E6 or A0A2K3CR97.
- pmet_PPDKh [chloroplast] + 1.8519e-05 prot_A0A2K3D9E6 [cytosol] => AMP [chloroplast] + 2 H+ [chloroplast] + Phosphoenolpyruvate [chloroplast] + Diphosphate [chloroplast]. pyruvate phosphate dikinase (No1), encoded by A0A2K3D9E6.
- pmet_PPDKh [chloroplast] + 1.8519e-05 prot_A0A2K3CR97 [cytosol] => AMP [chloroplast] + 2 H+ [chloroplast] + Phosphoenolpyruvate [chloroplast] + Diphosphate [chloroplast]. pyruvate phosphate dikinase (No2), encoded by A0A2K3CR97.
- CO2 + NADPH + Pyruvate => pmet_MDHC_nadp_hr_REV in the chloroplast. malate dehydrogenase (oxaloacetate decarboxylating) (NADP+) (reversible) (arm), encoded by A0A2K3CYK2 or A8IUW1 or A0A2K3CYM9 or A8HYN3 or A0A2K3CYI4 or A8HPY0.
- 9.7775e-07 prot_A0A2K3CYK2 [cytosol] + pmet_MDHC_nadp_hr_REV [chloroplast] => L-Malate [chloroplast] + NADP+ [chloroplast]. malate dehydrogenase (oxaloacetate decarboxylating) (NADP+) (reversible) (No1), encoded by A0A2K3CYK2.
- L-Malate + NAD+ => pmet_MDHh_REV in the chloroplast. malate dehydrogenase, chloroplast (reversible) (arm), encoded by P93106 or Q9FNS5.
- 3.6216e-06 prot_P93106 [cytosol] + pmet_MDHh_REV [chloroplast] => H+ [chloroplast] + NADH [chloroplast] + Oxaloacetate [chloroplast]. malate dehydrogenase, chloroplast (reversible) (No1), encoded by P93106.
- H+ + NADH + Oxaloacetate => pmet_MDHh in the chloroplast. malate dehydrogenase, chloroplast (arm), encoded by P93106 or Q9FNS5.
- pmet_MDHh [chloroplast] + 6.101e-08 prot_P93106 [cytosol] => L-Malate [chloroplast] + NAD+ [chloroplast]. malate dehydrogenase, chloroplast (No1), encoded by P93106.
- 1.8275e-07 prot_Q9FNS5 [cytosol] + pmet_MDHh [chloroplast] => L-Malate [chloroplast] + NAD+ [chloroplast]. malate dehydrogenase, chloroplast (No2), encoded by Q9FNS5.
- 1.8275e-07 prot_Q9FNS5 [cytosol] + pmet_MDHh_REV [chloroplast] => H+ [chloroplast] + NADH [chloroplast] + Oxaloacetate [chloroplast]. malate dehydrogenase, chloroplast (reversible) (No2), encoded by Q9FNS5.
- 9.7775e-07 prot_A8IUW1 [cytosol] + pmet_MDHC_nadp_hr_REV [chloroplast] => L-Malate [chloroplast] + NADP+ [chloroplast]. malate dehydrogenase (oxaloacetate decarboxylating) (NADP+) (reversible) (No2), encoded by A8IUW1.
- 9.7775e-07 prot_A0A2K3CYM9 [cytosol] + pmet_MDHC_nadp_hr_REV [chloroplast] => L-Malate [chloroplast] + NADP+ [chloroplast]. malate dehydrogenase (oxaloacetate decarboxylating) (NADP+) (reversible) (No3), encoded by A0A2K3CYM9.
- 9.7775e-07 prot_A8HYN3 [cytosol] + pmet_MDHC_nadp_hr_REV [chloroplast] => L-Malate [chloroplast] + NADP+ [chloroplast]. malate dehydrogenase (oxaloacetate decarboxylating) (NADP+) (reversible) (No4), encoded by A8HYN3.
- 9.7775e-07 prot_A0A2K3CYI4 [cytosol] + pmet_MDHC_nadp_hr_REV [chloroplast] => L-Malate [chloroplast] + NADP+ [chloroplast]. malate dehydrogenase (oxaloacetate decarboxylating) (NADP+) (reversible) (No5), encoded by A0A2K3CYI4.
- 9.7775e-07 prot_A8HPY0 [cytosol] + pmet_MDHC_nadp_hr_REV [chloroplast] => L-Malate [chloroplast] + NADP+ [chloroplast]. malate dehydrogenase (oxaloacetate decarboxylating) (NADP+) (reversible) (No6), encoded by A8HPY0.
- pmet_MDHC_nadp [chloroplast] + 1.7361e-06 prot_A8IUW1 [cytosol] => CO2 [chloroplast] + NADPH [chloroplast] + Pyruvate [chloroplast]. malate dehydrogenase (oxaloacetate decarboxylating) (NADP+) (No2), encoded by A8IUW1.
- pmet_MDHC_nadp [chloroplast] + 1.7361e-06 prot_A0A2K3CYM9 [cytosol] => CO2 [chloroplast] + NADPH [chloroplast] + Pyruvate [chloroplast]. malate dehydrogenase (oxaloacetate decarboxylating) (NADP+) (No3), encoded by A0A2K3CYM9.
- pmet_MDHC_nadp [chloroplast] + 1.7361e-06 prot_A8HYN3 [cytosol] => CO2 [chloroplast] + NADPH [chloroplast] + Pyruvate [chloroplast]. malate dehydrogenase (oxaloacetate decarboxylating) (NADP+) (No4), encoded by A8HYN3.
- pmet_MDHC_nadp [chloroplast] + 1.7361e-06 prot_A0A2K3CYI4 [cytosol] => CO2 [chloroplast] + NADPH [chloroplast] + Pyruvate [chloroplast]. malate dehydrogenase (oxaloacetate decarboxylating) (NADP+) (No5), encoded by A0A2K3CYI4.
- pmet_MDHC_nadp [chloroplast] + 1.7361e-06 prot_A8HPY0 [cytosol] => CO2 [chloroplast] + NADPH [chloroplast] + Pyruvate [chloroplast]. malate dehydrogenase (oxaloacetate decarboxylating) (NADP+) (No6), encoded by A8HPY0.
- CO2 + H2O + Phosphoenolpyruvate => pmet_PPC in the cytosol. phosphoenolpyruvate carboxylase (arm), encoded by A0A2K3D8D0 or A0A2K3DX44 or A0A2K3CVJ4.
- pmet_PPC + 4.0258e-06 prot_A0A2K3D8D0 => H+ + Oxaloacetate + Phosphate in the cytosol. phosphoenolpyruvate carboxylase (No1), encoded by A0A2K3D8D0.
- ATP + Oxaloacetate + 7.3099e-06 prot_A8J0N7 => ADP + CO2 + Phosphoenolpyruvate in the cytosol. phosphoenolpyruvate carboxykinase (No1), encoded by A8J0N7.
- ADP + H+ + Phosphoenolpyruvate => pmet_PYK in the cytosol. pyruvate kinase (arm), encoded by A8IVR6 or A0A2K3DPM5 or A0A2K3D9J3 or A0A2K3DST4 or A0A2K3DV78 or A0A2K3E3L1 or A0A2K3E3N8 or A0A2K3E3M1 or A0A2K3E3M5.
- pmet_PYK + 2.3501e-07 prot_A8IVR6 => ATP + Pyruvate in the cytosol. pyruvate kinase (No1), encoded by A8IVR6.
- pmet_PYK + 2.3501e-07 prot_A0A2K3DPM5 => ATP + Pyruvate in the cytosol. pyruvate kinase (No2), encoded by A0A2K3DPM5.
- pmet_PYK + 2.3501e-07 prot_A0A2K3D9J3 => ATP + Pyruvate in the cytosol. pyruvate kinase (No3), encoded by A0A2K3D9J3.
- pmet_PYK + 2.3501e-07 prot_A0A2K3DST4 => ATP + Pyruvate in the cytosol. pyruvate kinase (No4), encoded by A0A2K3DST4.
- pmet_PYK + 2.3501e-07 prot_A0A2K3DV78 => ATP + Pyruvate in the cytosol. pyruvate kinase (No5), encoded by A0A2K3DV78.
- pmet_PYK + 2.3501e-07 prot_A0A2K3E3L1 => ATP + Pyruvate in the cytosol. pyruvate kinase (No6), encoded by A0A2K3E3L1.
- pmet_PYK + 2.3501e-07 prot_A0A2K3E3N8 => ATP + Pyruvate in the cytosol. pyruvate kinase (No7), encoded by A0A2K3E3N8.
- pmet_PYK + 2.3501e-07 prot_A0A2K3E3M1 => ATP + Pyruvate in the cytosol. pyruvate kinase (No8), encoded by A0A2K3E3M1.
- pmet_PYK + 2.3501e-07 prot_A0A2K3E3M5 => ATP + Pyruvate in the cytosol. pyruvate kinase (No9), encoded by A0A2K3E3M5.
- pmet_PPC + 4.0258e-06 prot_A0A2K3DX44 => H+ + Oxaloacetate + Phosphate in the cytosol. phosphoenolpyruvate carboxylase (No2), encoded by A0A2K3DX44.
- pmet_PPC + 4.0258e-06 prot_A0A2K3CVJ4 => H+ + Oxaloacetate + Phosphate in the cytosol. phosphoenolpyruvate carboxylase (No3), encoded by A0A2K3CVJ4.
- 2-Oxoglutarate + L-Aspartate => pmet_ASPATm in the mitochondria. aspartate aminotransferase, mitochondrial (arm), encoded by A8I263 or A8J129 or A0A2K3DMH6 or A0A2K3E3U1.
- 1.2801e-06 prot_A8I263 [cytosol] + pmet_ASPATm [mitochondria] => L-Glutamate [mitochondria] + Oxaloacetate [mitochondria]. aspartate aminotransferase, mitochondrial (No1), encoded by A8I263.
- L-Glutamate + Oxaloacetate => pmet_ASPATm_REV in the mitochondria. aspartate aminotransferase, mitochondrial (reversible) (arm), encoded by A8I263 or A8J129 or A0A2K3DMH6 or A0A2K3E3U1.
- 4.8393e-07 prot_A8I263 [cytosol] + pmet_ASPATm_REV [mitochondria] => 2-Oxoglutarate [mitochondria] + L-Aspartate [mitochondria]. aspartate aminotransferase, mitochondrial (reversible) (No1), encoded by A8I263.
- 4.8393e-07 prot_A8J129 [cytosol] + pmet_ASPATm_REV [mitochondria] => 2-Oxoglutarate [mitochondria] + L-Aspartate [mitochondria]. aspartate aminotransferase, mitochondrial (reversible) (No2), encoded by A8J129.
- 4.8393e-07 prot_A0A2K3DMH6 [cytosol] + pmet_ASPATm_REV [mitochondria] => 2-Oxoglutarate [mitochondria] + L-Aspartate [mitochondria]. aspartate aminotransferase, mitochondrial (reversible) (No3), encoded by A0A2K3DMH6.
- 4.8393e-07 prot_A0A2K3E3U1 [cytosol] + pmet_ASPATm_REV [mitochondria] => 2-Oxoglutarate [mitochondria] + L-Aspartate [mitochondria]. aspartate aminotransferase, mitochondrial (reversible) (No4), encoded by A0A2K3E3U1.
- H+ [mitochondria] + NADH [mitochondria] + Oxaloacetate [mitochondria] + 6.101e-08 prot_A0A2K3E3Q0 [cytosol] => L-Malate [mitochondria] + NAD+ [mitochondria]. malate dehydrogenase, mitochondrial (No1), encoded by A0A2K3E3Q0.
- L-Malate [mitochondria] + NAD+ [mitochondria] + 3.6216e-06 prot_A0A2K3E3Q0 [cytosol] => H+ [mitochondria] + NADH [mitochondria] + Oxaloacetate [mitochondria]. malate dehydrogenase, mitochondrial (reversible) (No1), encoded by A0A2K3E3Q0.
- ATP [mitochondria] + Oxaloacetate [mitochondria] + 7.3099e-06 prot_A8J0N7 [cytosol] => ADP [mitochondria] + CO2 [mitochondria] + Phosphoenolpyruvate [mitochondria]. phosphoenolpyruvate carboxykinase, mitochondria (No1), encoded by A8J0N7.
- ADP + H+ + Phosphoenolpyruvate => pmet_PYKm in the mitochondria. pyruvate kinase, mitochondrial (arm), encoded by A8IVR6 or A0A2K3D9J3 or A0A2K3DST4 or A0A2K3DV78 or A0A2K3E3L1 or A0A2K3E3N8 or A0A2K3E3M1 or A0A2K3E3M5.
- 2.3501e-07 prot_A8IVR6 [cytosol] + pmet_PYKm [mitochondria] => ATP [mitochondria] + Pyruvate [mitochondria]. pyruvate kinase, mitochondrial (No1), encoded by A8IVR6.
- 2.3501e-07 prot_A0A2K3D9J3 [cytosol] + pmet_PYKm [mitochondria] => ATP [mitochondria] + Pyruvate [mitochondria]. pyruvate kinase, mitochondrial (No2), encoded by A0A2K3D9J3.
- 2.3501e-07 prot_A0A2K3DST4 [cytosol] + pmet_PYKm [mitochondria] => ATP [mitochondria] + Pyruvate [mitochondria]. pyruvate kinase, mitochondrial (No3), encoded by A0A2K3DST4.
- 2.3501e-07 prot_A0A2K3DV78 [cytosol] + pmet_PYKm [mitochondria] => ATP [mitochondria] + Pyruvate [mitochondria]. pyruvate kinase, mitochondrial (No4), encoded by A0A2K3DV78.
- 2.3501e-07 prot_A0A2K3E3L1 [cytosol] + pmet_PYKm [mitochondria] => ATP [mitochondria] + Pyruvate [mitochondria]. pyruvate kinase, mitochondrial (No5), encoded by A0A2K3E3L1.
- 2.3501e-07 prot_A0A2K3E3N8 [cytosol] + pmet_PYKm [mitochondria] => ATP [mitochondria] + Pyruvate [mitochondria]. pyruvate kinase, mitochondrial (No6), encoded by A0A2K3E3N8.
- 2.3501e-07 prot_A0A2K3E3M1 [cytosol] + pmet_PYKm [mitochondria] => ATP [mitochondria] + Pyruvate [mitochondria]. pyruvate kinase, mitochondrial (No7), encoded by A0A2K3E3M1.
- 2.3501e-07 prot_A0A2K3E3M5 [cytosol] + pmet_PYKm [mitochondria] => ATP [mitochondria] + Pyruvate [mitochondria]. pyruvate kinase, mitochondrial (No8), encoded by A0A2K3E3M5.
- 1.2801e-06 prot_A8J129 [cytosol] + pmet_ASPATm [mitochondria] => L-Glutamate [mitochondria] + Oxaloacetate [mitochondria]. aspartate aminotransferase, mitochondrial (No2), encoded by A8J129.
- pmet_ASPATm [mitochondria] + 1.2801e-06 prot_A0A2K3DMH6 [cytosol] => L-Glutamate [mitochondria] + Oxaloacetate [mitochondria]. aspartate aminotransferase, mitochondrial (No3), encoded by A0A2K3DMH6.
- 1.2801e-06 prot_A0A2K3E3U1 [cytosol] + pmet_ASPATm [mitochondria] => L-Glutamate [mitochondria] + Oxaloacetate [mitochondria]. aspartate aminotransferase, mitochondrial (No4), encoded by A0A2K3E3U1.
- 3-Phospho-D-glycerate + ATP + 3.2795e-06 prot_A0A2K3DLJ9 => 3-Phospho-D-glyceroyl phosphate + ADP in the cytosol. phosphoglycerate kinase (No1), encoded by A0A2K3DLJ9.
- 3-Phospho-D-glyceroyl phosphate + ADP + 1.055e-07 prot_A0A2K3DLJ9 => 3-Phospho-D-glycerate + ATP in the cytosol. phosphoglycerate kinase (reversible) (No1), encoded by A0A2K3DLJ9.
- D-Ribulose 5-phosphate + 3.9124e-08 prot_A0A2K3E3B4 => D-Xylulose 5-phosphate in the cytosol. D-Ribulose-5-Phosphate 3-Epimerase (No1), encoded by A0A2K3E3B4.
- D-Xylulose 5-phosphate + 2.1368e-07 prot_A0A2K3E3B4 => D-Ribulose 5-phosphate in the cytosol. D-Ribulose-5-Phosphate 3-Epimerase (reversible) (No1), encoded by A0A2K3E3B4.
- H+ [flagellum] + NADH [flagellum] + Oxaloacetate [flagellum] + 6.101e-08 prot_A0A2K3D1P1 [cytosol] => L-Malate [flagellum] + NAD+ [flagellum]. malate dehydrogenase, flagellar (No1), encoded by A0A2K3D1P1.
- L-Malate [flagellum] + NAD+ [flagellum] + 3.6216e-06 prot_A0A2K3D1P1 [cytosol] => H+ [flagellum] + NADH [flagellum] + Oxaloacetate [flagellum]. malate dehydrogenase, flagellar (reversible) (No1), encoded by A0A2K3D1P1.
- H+ [glyoxysome] + NADH [glyoxysome] + Oxaloacetate [glyoxysome] + 6.101e-08 prot_A8ICG9 [cytosol] => L-Malate [glyoxysome] + NAD+ [glyoxysome]. malate dehydrogenase (NAD) (No1), encoded by A8ICG9.
- L-Malate [glyoxysome] + NAD+ [glyoxysome] + 3.6216e-06 prot_A8ICG9 [cytosol] => H+ [glyoxysome] + NADH [glyoxysome] + Oxaloacetate [glyoxysome]. malate dehydrogenase (NAD) (reversible) (No1), encoded by A8ICG9.